One subsystem of AGORA2 Streptococcus pneumoniae SP195, a genome-scale metabolic model of Streptococcus pneumoniae SP195, version 2.01: 3 reactions and 4 genes.

reaction | equation | compartment | EC | gene rule | PMID
4-Hydroxy-L-threonine synthase | Water + O-Phospho-4-hydroxy-L-threonine => 4-Hydroxy-L-threonine + hydrogenphosphate | cytosol | 4.2.3.1 | SP195_RS12755 | -
Pyridoxine biosynthesis glutamine amidotransferase | Glyceraldehyde 3-phosphate + L-glutamine + D-ribulose 5-phosphate(2-) => L-glutamate + 3 Water + proton + hydrogenphosphate + Pyridoxal 5-phosphate | cytosol | 2.4.2.- | SP195_RS11225 or SP195_RS11230 | -
Pyridoxal Kinase | ATP + Pyridoxal => ADP + proton + Pyridoxal 5-phosphate | cytosol | 2.7.1.35 | 453363.4.638_12.peg | -

Genes: SP195_RS12755, SP195_RS11225, SP195_RS11230, 453363.4.638_12.peg

Subsystem: Vitamin B6 metabolism